filtered-Reactions.tbl (DriesClose/Validation-PaRMMoSaHN): pyridoxal 5'-phosphate salvage II (plants)
Organism: an organism or community that the file does not name
3 reactions and 1 gene.

1. ATP:pyridoxal 5'-phosphotransferase (rxn00124_c0), EC 2.7.1.35
   ATP + Pyridoxal -> H+ + ADP + Pyridoxal phosphate  (cytosol)
   Genes: MAHDIM_02825

2. ATP:pyridoxine 5'-phosphotransferase (rxn01396_c0), EC 2.7.1.35
   ATP + Pyridoxol -> H+ + ADP + Pyridoxine phosphate  (cytosol)
   Genes: MAHDIM_02825

3. ATP:pyridoxal 5'-phosphotransferase (rxn01807_c0), EC 2.7.1.35
   ATP + PM -> H+ + ADP + Pyridoxamine phosphate  (cytosol)
   Genes: MAHDIM_02825